Reactions with no subsystem in Homo sapiens (part 3 of 5)
Subsystem of ecModel_batch (SysBioChalmers/EnzymeConstrained_humanModels), a genome-scale metabolic model of Homo sapiens. It holds 1940 reactions and 1940 genes.

- 39.0381 prot_pool => prot_P50613 in the extracellular. draw_prot_P50613, encoded by CDK7.
- 80.7593 prot_pool => prot_P50747 in the extracellular. draw_prot_P50747, encoded by HLCS.
- 42.7771 prot_pool => prot_P50750 in the extracellular. draw_prot_P50750, encoded by CDK9.
- 34.1932 prot_pool => prot_P50897 in the extracellular. draw_prot_P50897, encoded by PPT1.
- 82.8418 prot_pool => prot_P51003 in the extracellular. draw_prot_P51003, encoded by PAPOLA.
- 85.6643 prot_pool => prot_P51178 in the extracellular. draw_prot_P51178, encoded by PLCD1.
- 20.4781 prot_pool => prot_P51452 in the extracellular. draw_prot_P51452, encoded by DUSP3.
- 42.7939 prot_pool => prot_P51553 in the extracellular. draw_prot_P51553, encoded by IDH3G.
- 42.272 prot_pool => prot_P51570 in the extracellular. draw_prot_P51570, encoded by GALK1.
- 18.9984 prot_pool => prot_P51571 in the extracellular. draw_prot_P51571, encoded by SSR4.
- 27.9913 prot_pool => prot_P51572 in the extracellular. draw_prot_P51572, encoded by BCAP31.
- 76.5364 prot_pool => prot_P51617 in the extracellular. draw_prot_P51617, encoded by IRAK1.
- 54.8472 prot_pool => prot_P51648 in the extracellular. draw_prot_P51648, encoded by ALDH3A2.
- 57.2142 prot_pool => prot_P51649 in the extracellular. draw_prot_P51649, encoded by ALDH5A1.
- 79.6855 prot_pool => prot_P51659 in the extracellular. draw_prot_P51659, encoded by HSD17B4.
- 60.2825 prot_pool => prot_P51687 in the extracellular. draw_prot_P51687, encoded by SUOX.
- 56.6949 prot_pool => prot_P51688 in the extracellular. draw_prot_P51688, encoded by SGSH.
- 64.8593 prot_pool => prot_P51689 in the extracellular. draw_prot_P51689, encoded by ARSD.
- 65.6684 prot_pool => prot_P51690 in the extracellular. draw_prot_P51690, encoded by ARSL.
- 83.7352 prot_pool => prot_P51812 in the extracellular. draw_prot_P51812, encoded by RPS6KA3.
- 40.8955 prot_pool => prot_P51817 in the extracellular. draw_prot_P51817, encoded by PRKX.
- 120.307 prot_pool => prot_P51828 in the extracellular. draw_prot_P51828, encoded by ADCY7.
- 37.3765 prot_pool => prot_P51857 in the extracellular. draw_prot_P51857, encoded by AKR1D1.
- 51.763 prot_pool => prot_P51955 in the extracellular. draw_prot_P51955, encoded by NEK2.
- 57.7041 prot_pool => prot_P51956 in the extracellular. draw_prot_P51956, encoded by NEK3.
- 94.5964 prot_pool => prot_P51957 in the extracellular. draw_prot_P51957, encoded by NEK4.
- 20.1048 prot_pool => prot_P51970 in the extracellular. draw_prot_P51970, encoded by NDUFA8.
- 53.1395 prot_pool => prot_P52209 in the extracellular. draw_prot_P52209, encoded by PGD.
- 17.1431 prot_pool => prot_P52434 in the extracellular. draw_prot_P52434, encoded by POLR2H.
- 13.2931 prot_pool => prot_P52435 in the extracellular. draw_prot_P52435, encoded by POLR2J.
- 41.2678 prot_pool => prot_P52788 in the extracellular. draw_prot_P52788, encoded by SMS.
- 102.379 prot_pool => prot_P52789 in the extracellular. draw_prot_P52789, encoded by HK2.
- 101.154 prot_pool => prot_P52824 in the extracellular. draw_prot_P52824, encoded by DGKQ.
- 100.867 prot_pool => prot_P52848 in the extracellular. draw_prot_P52848, encoded by NDST1.
- 100.874 prot_pool => prot_P52849 in the extracellular. draw_prot_P52849, encoded by NDST2.
- 36.7349 prot_pool => prot_P52895 in the extracellular. draw_prot_P52895, encoded by AKR1C2.
- 197.577 prot_pool => prot_P52948 in the extracellular. draw_prot_P52948, encoded by NUP98.
- 33.4281 prot_pool => prot_P53004 in the extracellular. draw_prot_P53004, encoded by BLVRA.
- 56.878 prot_pool => prot_P53041 in the extracellular. draw_prot_P53041, encoded by PPP5C.
- 68.2542 prot_pool => prot_P53350 in the extracellular. draw_prot_P53350, encoded by PLK1.
- 160.045 prot_pool => prot_P53355 in the extracellular. draw_prot_P53355, encoded by DAPK1.
- 120.838 prot_pool => prot_P53396 in the extracellular. draw_prot_P53396, encoded by ACLY.
- 36.2494 prot_pool => prot_P53597 in the extracellular. draw_prot_P53597, encoded by SUCLG1.
- 43.4043 prot_pool => prot_P53602 in the extracellular. draw_prot_P53602, encoded by MVD.
- 51.8532 prot_pool => prot_P53634 in the extracellular. draw_prot_P53634, encoded by CTSC.
- 72.5845 prot_pool => prot_P53667 in the extracellular. draw_prot_P53667, encoded by LIMK1.
- 72.2314 prot_pool => prot_P53671 in the extracellular. draw_prot_P53671, encoded by LIMK2.
- 41.9398 prot_pool => prot_P53778 in the extracellular. draw_prot_P53778, encoded by MAPK12.
- 7.00414 prot_pool => prot_P53803 in the extracellular. draw_prot_P53803, encoded by POLR2K.
- 17.9365 prot_pool => prot_P53816 in the extracellular. draw_prot_P53816, encoded by PLAAT3.
- 139.561 prot_pool => prot_P54098 in the extracellular. draw_prot_P54098, encoded by POLG.
- 75.3782 prot_pool => prot_P54136 in the extracellular. draw_prot_P54136, encoded by RARS1.
- 59.1428 prot_pool => prot_P54577 in the extracellular. draw_prot_P54577, encoded by YARS1.
- 62.3192 prot_pool => prot_P54646 in the extracellular. draw_prot_P54646, encoded by PRKAA2.
- 42.9657 prot_pool => prot_P54687 in the extracellular. draw_prot_P54687, encoded by BCAT1.
- 108.269 prot_pool => prot_P54760 in the extracellular. draw_prot_P54760, encoded by EPHB4.
- 109.859 prot_pool => prot_P54764 in the extracellular. draw_prot_P54764, encoded by EPHA4.
- 82.2651 prot_pool => prot_P54802 in the extracellular. draw_prot_P54802, encoded by NAGLU.
- 77.0625 prot_pool => prot_P54803 in the extracellular. draw_prot_P54803, encoded by GALC.
- 26.4776 prot_pool => prot_P54819 in the extracellular. draw_prot_P54819, encoded by AK2.
- 87.3016 prot_pool => prot_P54886 in the extracellular. draw_prot_P54886, encoded by ALDH18A1.
- 54.7391 prot_pool => prot_P55058 in the extracellular. draw_prot_P55058, encoded by PLTP.
- 51.2941 prot_pool => prot_P55084 in the extracellular. draw_prot_P55084, encoded by HADHB.
- 40.5449 prot_pool => prot_P55263 in the extracellular. draw_prot_P55263, encoded by ADK.
- 35.5402 prot_pool => prot_P55735 in the extracellular. draw_prot_P55735, encoded by SEC13.
- 103.275 prot_pool => prot_P55786 in the extracellular. draw_prot_P55786, encoded by NPEPPS.
- 56.1571 prot_pool => prot_P55809 in the extracellular. draw_prot_P55809, encoded by OXCT1.
- 10.9177 prot_pool => prot_P56134 in the extracellular. draw_prot_P56134, encoded by ATP5MF.
- 11.9404 prot_pool => prot_P56181 in the extracellular. draw_prot_P56181, encoded by NDUFV3.
- 101.115 prot_pool => prot_P56192 in the extracellular. draw_prot_P56192, encoded by MARS1.
- 59.5365 prot_pool => prot_P56282 in the extracellular. draw_prot_P56282, encoded by POLE2.
- 6.662 prot_pool => prot_P56378 in the extracellular. draw_prot_P56378, encoded by ATP5MJ.
- 5.77967 prot_pool => prot_P56381 in the extracellular. draw_prot_P56381, encoded by ATP5F1E.
- 7.93313 prot_pool => prot_P56385 in the extracellular. draw_prot_P56385, encoded by ATP5ME.
- 17.8706 prot_pool => prot_P56556 in the extracellular. draw_prot_P56556, encoded by NDUFA6.
- 38.2058 prot_pool => prot_P56937 in the extracellular. draw_prot_P56937, encoded by HSD17B7.
- 18.059 prot_pool => prot_P57054 in the extracellular. draw_prot_P57054, encoded by PIGP.
- 91.6102 prot_pool => prot_P57078 in the extracellular. draw_prot_P57078, encoded by RIPK4.
- 106.373 prot_pool => prot_P57740 in the extracellular. draw_prot_P57740, encoded by NUP107.
- 30.7906 prot_pool => prot_P60174 in the extracellular. draw_prot_P60174, encoded by TPI1.
- 47.1657 prot_pool => prot_P60484 in the extracellular. draw_prot_P60484, encoded by PTEN.
- 35.0796 prot_pool => prot_P60510 in the extracellular. draw_prot_P60510, encoded by PPP4C.
- 34.834 prot_pool => prot_P60891 in the extracellular. draw_prot_P60891, encoded by PRPS1.
- 20.3131 prot_pool => prot_P61009 in the extracellular. draw_prot_P61009, encoded by SPCS3.
- 14.478 prot_pool => prot_P61218 in the extracellular. draw_prot_P61218, encoded by POLR2F.
- 40.3286 prot_pool => prot_P61421 in the extracellular. draw_prot_P61421, encoded by ATP6V0D1.
- 11.9995 prot_pool => prot_P61457 in the extracellular. draw_prot_P61457, encoded by PCBD1.
- 20.3679 prot_pool => prot_P61599 in the extracellular. draw_prot_P61599, encoded by NAA20.
- 12.4966 prot_pool => prot_P61803 in the extracellular. draw_prot_P61803, encoded by DAD1.
- 37.5117 prot_pool => prot_P62136 in the extracellular. draw_prot_P62136, encoded by PPP1CA.
- 37.1865 prot_pool => prot_P62140 in the extracellular. draw_prot_P62140, encoded by PPP1CB.
- 19.2941 prot_pool => prot_P62487 in the extracellular. draw_prot_P62487, encoded by POLR2G.
- 35.5747 prot_pool => prot_P62714 in the extracellular. draw_prot_P62714, encoded by PPP2CB.
- 7.64504 prot_pool => prot_P62875 in the extracellular. draw_prot_P62875, encoded by POLR2L.
- 19.2997 prot_pool => prot_P63098 in the extracellular. draw_prot_P63098, encoded by PPP3R1.
- 51.6915 prot_pool => prot_P63151 in the extracellular. draw_prot_P63151, encoded by PPP2R2A.
- 35.5938 prot_pool => prot_P67775 in the extracellular. draw_prot_P67775, encoded by PPP2CA.
- 20.6251 prot_pool => prot_P67812 in the extracellular. draw_prot_P67812, encoded by SEC11A.
- 24.9422 prot_pool => prot_P67870 in the extracellular. draw_prot_P67870, encoded by CSNK2B.
- 50.1403 prot_pool => prot_P68104 in the extracellular. draw_prot_P68104, encoded by EEF1A1.
- 45.1432 prot_pool => prot_P68400 in the extracellular. draw_prot_P68400, encoded by CSNK2A1.
- 25.569 prot_pool => prot_P68402 in the extracellular. draw_prot_P68402, encoded by PAFAH1B2.
- 59.8531 prot_pool => prot_P78329 in the extracellular. draw_prot_P78329, encoded by CYP4F2.
- 25.0074 prot_pool => prot_P78330 in the extracellular. draw_prot_P78330, encoded by PSPH.
- 47.3774 prot_pool => prot_P78356 in the extracellular. draw_prot_P78356, encoded by PIP4K2B.
- 77.526 prot_pool => prot_P78362 in the extracellular. draw_prot_P78362, encoded by SRPK2.
- 47.4567 prot_pool => prot_P78368 in the extracellular. draw_prot_P78368, encoded by CSNK1G2.
- 40.9678 prot_pool => prot_P78406 in the extracellular. draw_prot_P78406, encoded by RAE1.
- 27.5655 prot_pool => prot_P78417 in the extracellular. draw_prot_P78417, encoded by GSTO1.
- 469.085 prot_pool => prot_P78527 in the extracellular. draw_prot_P78527, encoded by PRKDC.
- 38.5776 prot_pool => prot_P78540 in the extracellular. draw_prot_P78540, encoded by ARG2.
- 121.894 prot_pool => prot_P80192 in the extracellular. draw_prot_P80192, encoded by MAP3K9.
- 12.4406 prot_pool => prot_P83881 in the extracellular. draw_prot_P83881, encoded by RPL36A.
- 21.4174 prot_pool => prot_P83916 in the extracellular. draw_prot_P83916, encoded by CBX1.
- 468.827 prot_pool => prot_P98160 in the extracellular. draw_prot_P98160, encoded by HSPG2.
- 100.576 prot_pool => prot_P98194 in the extracellular. draw_prot_P98194, encoded by ATP2C1.
- 129.754 prot_pool => prot_P98196 in the extracellular. draw_prot_P98196, encoded by ATP11A.
- 137.439 prot_pool => prot_P98198 in the extracellular. draw_prot_P98198, encoded by ATP8B2.
- 35.0454 prot_pool => prot_Q00526 in the extracellular. draw_prot_Q00526, encoded by CDK3.
- 41.6709 prot_pool => prot_Q00532 in the extracellular. draw_prot_Q00532, encoded by CDKL1.
- 36.938 prot_pool => prot_Q00534 in the extracellular. draw_prot_Q00534, encoded by CDK6.
- 33.3041 prot_pool => prot_Q00535 in the extracellular. draw_prot_Q00535, encoded by CDK5.
- 55.7152 prot_pool => prot_Q00536 in the extracellular. draw_prot_Q00536, encoded by CDK16.
- 59.5817 prot_pool => prot_Q00537 in the extracellular. draw_prot_Q00537, encoded by CDK17.
- 38.3242 prot_pool => prot_Q00796 in the extracellular. draw_prot_Q00796, encoded by SORD.
- 58.882 prot_pool => prot_Q00973 in the extracellular. draw_prot_Q00973, encoded by B4GALNT1.
- 50.3779 prot_pool => prot_Q01415 in the extracellular. draw_prot_Q01415, encoded by GALK2.
- 88.8115 prot_pool => prot_Q01432 in the extracellular. draw_prot_Q01432, encoded by AMPD3.
- 100.687 prot_pool => prot_Q01433 in the extracellular. draw_prot_Q01433, encoded by AMPD2.
- 15.1642 prot_pool => prot_Q01469 in the extracellular. draw_prot_Q01469, encoded by FABP5.
- 57.2931 prot_pool => prot_Q01581 in the extracellular. draw_prot_Q01581, encoded by HMGCS1.
- 85.5953 prot_pool => prot_Q01813 in the extracellular. draw_prot_Q01813, encoded by PFKP.
- 104.204 prot_pool => prot_Q01968 in the extracellular. draw_prot_Q01968, encoded by OCRL.
- 138.798 prot_pool => prot_Q01970 in the extracellular. draw_prot_Q01970, encoded by PLCB3.
- 104.282 prot_pool => prot_Q01973 in the extracellular. draw_prot_Q01973, encoded by ROR1.
- 40.0657 prot_pool => prot_Q02083 in the extracellular. draw_prot_Q02083, encoded by NAAA.
- 42.8669 prot_pool => prot_Q02127 in the extracellular. draw_prot_Q02127, encoded by DHODH.
- 83.673 prot_pool => prot_Q02156 in the extracellular. draw_prot_Q02156, encoded by PRKCE.
- 115.934 prot_pool => prot_Q02218 in the extracellular. draw_prot_Q02218, encoded by OGDH.
- 10.8153 prot_pool => prot_Q02221 in the extracellular. draw_prot_Q02221, encoded by COX6A2.
- 57.8392 prot_pool => prot_Q02252 in the extracellular. draw_prot_Q02252, encoded by ALDH6A1.
- 60.2343 prot_pool => prot_Q02318 in the extracellular. draw_prot_Q02318, encoded by CYP27A1.
- 38.1568 prot_pool => prot_Q02338 in the extracellular. draw_prot_Q02338, encoded by BDH1.
- 49.7984 prot_pool => prot_Q02742 in the extracellular. draw_prot_Q02742, encoded by GCNT1.
- 43.4387 prot_pool => prot_Q02750 in the extracellular. draw_prot_Q02750, encoded by MAP2K1.
- 103.694 prot_pool => prot_Q02779 in the extracellular. draw_prot_Q02779, encoded by MAP3K10.
- 25.5611 prot_pool => prot_Q03013 in the extracellular. draw_prot_Q03013, encoded by GSTM4.
- 45.8846 prot_pool => prot_Q03154 in the extracellular. draw_prot_Q03154, encoded by ACY1.
- 431.762 prot_pool => prot_Q03164 in the extracellular. draw_prot_Q03164, encoded by KMT2A.
- 16.3855 prot_pool => prot_Q03393 in the extracellular. draw_prot_Q03393, encoded by PTS.
- 42.4506 prot_pool => prot_Q03426 in the extracellular. draw_prot_Q03426, encoded by MVK.
- 80.4731 prot_pool => prot_Q04446 in the extracellular. draw_prot_Q04446, encoded by GBE1.
- 20.7775 prot_pool => prot_Q04760 in the extracellular. draw_prot_Q04760, encoded by GLO1.
- 57.1524 prot_pool => prot_Q04771 in the extracellular. draw_prot_Q04771, encoded by ACVR1.
- 36.788 prot_pool => prot_Q04828 in the extracellular. draw_prot_Q04828, encoded by AKR1C1.
- 152.271 prot_pool => prot_Q04912 in the extracellular. draw_prot_Q04912, encoded by MST1R.
- 97.4075 prot_pool => prot_Q05193 in the extracellular. draw_prot_Q05193, encoded by DNM1.
- 88.1056 prot_pool => prot_Q05209 in the extracellular. draw_prot_Q05209, encoded by PTPN12.
- 119.232 prot_pool => prot_Q05397 in the extracellular. draw_prot_Q05397, encoded by PTK2.
- 116.597 prot_pool => prot_Q05469 in the extracellular. draw_prot_Q05469, encoded by LIPE.
- 67.6594 prot_pool => prot_Q05513 in the extracellular. draw_prot_Q05513, encoded by PRKCZ.
- 50.4696 prot_pool => prot_Q05639 in the extracellular. draw_prot_Q05639, encoded by EEF1A2.
- 77.5041 prot_pool => prot_Q05655 in the extracellular. draw_prot_Q05655, encoded by PRKCD.
- 64.6087 prot_pool => prot_Q05932 in the extracellular. draw_prot_Q05932, encoded by FPGS.
- 52.9982 prot_pool => prot_Q05D32 in the extracellular. draw_prot_Q05D32, encoded by CTDSPL2.
- 14.6371 prot_pool => prot_Q06055 in the extracellular. draw_prot_Q06055, encoded by ATP5MC2.
- 68.4355 prot_pool => prot_Q06124 in the extracellular. draw_prot_Q06124, encoded by PTPN11.
- 36.1868 prot_pool => prot_Q06136 in the extracellular. draw_prot_Q06136, encoded by KDSR.
- 130.276 prot_pool => prot_Q06190 in the extracellular. draw_prot_Q06190, encoded by PPP2R3A.
- 57.3983 prot_pool => prot_Q06203 in the extracellular. draw_prot_Q06203, encoded by PPAT.
- 78.8056 prot_pool => prot_Q06210 in the extracellular. draw_prot_Q06210, encoded by GFPT1.
- 147.917 prot_pool => prot_Q06278 in the extracellular. draw_prot_Q06278, encoded by AOX1.
- 96.9047 prot_pool => prot_Q06418 in the extracellular. draw_prot_Q06418, encoded by TYRO3.
- 22.1101 prot_pool => prot_Q06830 in the extracellular. draw_prot_Q06830, encoded by PRDX1.
- 24.8893 prot_pool => prot_Q07326 in the extracellular. draw_prot_Q07326, encoded by PIGF.
- 83.3429 prot_pool => prot_Q07343 in the extracellular. draw_prot_Q07343, encoded by PDE4B.
- 261.516 prot_pool => prot_Q07864 in the extracellular. draw_prot_Q07864, encoded by POLE.
- 114.568 prot_pool => prot_Q07912 in the extracellular. draw_prot_Q07912, encoded by TNK2.
- 58.8747 prot_pool => prot_Q07973 in the extracellular. draw_prot_Q07973, encoded by CYP24A1.
- 58.6873 prot_pool => prot_Q08209 in the extracellular. draw_prot_Q08209, encoded by PPP3CA.
- 35.2062 prot_pool => prot_Q08257 in the extracellular. draw_prot_Q08257, encoded by CRYZ.
- 101.127 prot_pool => prot_Q08345 in the extracellular. draw_prot_Q08345, encoded by DDR1.
- 79.4942 prot_pool => prot_Q08426 in the extracellular. draw_prot_Q08426, encoded by EHHADH.
- 59.8464 prot_pool => prot_Q08477 in the extracellular. draw_prot_Q08477, encoded by CYP4F3.
- 91.1143 prot_pool => prot_Q08499 in the extracellular. draw_prot_Q08499, encoded by PDE4D.
- 69.3847 prot_pool => prot_Q09013 in the extracellular. draw_prot_Q09013, encoded by DMPK.
- 84.5418 prot_pool => prot_Q09328 in the extracellular. draw_prot_Q09328, encoded by MGAT5.
- 51.5498 prot_pool => prot_Q10469 in the extracellular. draw_prot_Q10469, encoded by MGAT2.
- 64.7322 prot_pool => prot_Q10471 in the extracellular. draw_prot_Q10471, encoded by GALNT2.
- 64.2183 prot_pool => prot_Q10472 in the extracellular. draw_prot_Q10472, encoded by GALNT1.
- 34.3488 prot_pool => prot_Q10586 in the extracellular. draw_prot_Q10586, encoded by DBP.
- 35.7238 prot_pool => prot_Q10588 in the extracellular. draw_prot_Q10588, encoded by BST1.
- 58.2524 prot_pool => prot_Q10713 in the extracellular. draw_prot_Q10713, encoded by PMPCA.
- 39.0168 prot_pool => prot_Q10981 in the extracellular. draw_prot_Q10981, encoded by FUT2.
- 39.0746 prot_pool => prot_Q11201 in the extracellular. draw_prot_Q11201, encoded by ST3GAL1.
- 42.1705 prot_pool => prot_Q11203 in the extracellular. draw_prot_Q11203, encoded by ST3GAL3.
- 38.0451 prot_pool => prot_Q11206 in the extracellular. draw_prot_Q11206, encoded by ST3GAL4.
- 162.12 prot_pool => prot_Q12769 in the extracellular. draw_prot_Q12769, encoded by NUP160.
- 91.5553 prot_pool => prot_Q12851 in the extracellular. draw_prot_Q12851, encoded by MAP4K2.
- 93.2187 prot_pool => prot_Q12852 in the extracellular. draw_prot_Q12852, encoded by MAP3K12.
- 110.248 prot_pool => prot_Q12866 in the extracellular. draw_prot_Q12866, encoded by MERTK.
- 111.4 prot_pool => prot_Q12882 in the extracellular. draw_prot_Q12882, encoded by DPYD.
- 53.8596 prot_pool => prot_Q12891 in the extracellular. draw_prot_Q12891, encoded by HYAL2.
- 145.94 prot_pool => prot_Q12913 in the extracellular. draw_prot_Q12913, encoded by PTPRJ.
- 276.903 prot_pool => prot_Q12923 in the extracellular. draw_prot_Q12923, encoded by PTPN13.
- 19.127 prot_pool => prot_Q12974 in the extracellular. draw_prot_Q12974, encoded by PTP4A2.
- 35.8159 prot_pool => prot_Q13011 in the extracellular. draw_prot_Q13011, encoded by ECH1.
- 55.6296 prot_pool => prot_Q13043 in the extracellular. draw_prot_Q13043, encoded by STK4.
- 62.3284 prot_pool => prot_Q13057 in the extracellular. draw_prot_Q13057, encoded by COASY.
- 42.9529 prot_pool => prot_Q13115 in the extracellular. draw_prot_Q13115, encoded by DUSP4.
- 31.2357 prot_pool => prot_Q13126 in the extracellular. draw_prot_Q13126, encoded by MTAP.
- 64.0088 prot_pool => prot_Q13131 in the extracellular. draw_prot_Q13131, encoded by PRKAA1.
- 60.6463 prot_pool => prot_Q13153 in the extracellular. draw_prot_Q13153, encoded by PAK1.
- 50.1113 prot_pool => prot_Q13163 in the extracellular. draw_prot_Q13163, encoded by MAP2K5.
- 88.3862 prot_pool => prot_Q13164 in the extracellular. draw_prot_Q13164, encoded by MAPK7.
- 58.042 prot_pool => prot_Q13177 in the extracellular. draw_prot_Q13177, encoded by PAK2.
- 56.3006 prot_pool => prot_Q13188 in the extracellular. draw_prot_Q13188, encoded by STK3.
- 19.0149 prot_pool => prot_Q13232 in the extracellular. draw_prot_Q13232, encoded by NME3.
- 164.469 prot_pool => prot_Q13233 in the extracellular. draw_prot_Q13233, encoded by MAP3K1.
- 29.9263 prot_pool => prot_Q13268 in the extracellular. draw_prot_Q13268, encoded by DHRS2.
- 118.391 prot_pool => prot_Q13308 in the extracellular. draw_prot_Q13308, encoded by PTK7.
- 350.684 prot_pool => prot_Q13315 in the extracellular. draw_prot_Q13315, encoded by ATM.
- 217.039 prot_pool => prot_Q13332 in the extracellular. draw_prot_Q13332, encoded by PTPRS.
- 47.535 prot_pool => prot_Q13363 in the extracellular. draw_prot_Q13363, encoded by CTBP1.
- 124.183 prot_pool => prot_Q13393 in the extracellular. draw_prot_Q13393, encoded by PLD1.
- 51.4189 prot_pool => prot_Q13418 in the extracellular. draw_prot_Q13418, encoded by ILK.
- 113.895 prot_pool => prot_Q13423 in the extracellular. draw_prot_Q13423, encoded by NNT.
- 39.6759 prot_pool => prot_Q13454 in the extracellular. draw_prot_Q13454, encoded by TUSC3.
- 158.173 prot_pool => prot_Q13464 in the extracellular. draw_prot_Q13464, encoded by ROCK1.
- 72.4676 prot_pool => prot_Q13470 in the extracellular. draw_prot_Q13470, encoded by TNK1.
- 92.9674 prot_pool => prot_Q13488 in the extracellular. draw_prot_Q13488, encoded by TCIRG1.
- 69.9311 prot_pool => prot_Q13496 in the extracellular. draw_prot_Q13496, encoded by MTM1.
- 44.6591 prot_pool => prot_Q13510 in the extracellular. draw_prot_Q13510, encoded by ASAH1.
- 116.986 prot_pool => prot_Q13523 in the extracellular. draw_prot_Q13523, encoded by PRP4K.
- 301.364 prot_pool => prot_Q13535 in the extracellular. draw_prot_Q13535, encoded by ATR.
- 75.9301 prot_pool => prot_Q13546 in the extracellular. draw_prot_Q13546, encoded by RIPK1.
- 72.6772 prot_pool => prot_Q13554 in the extracellular. draw_prot_Q13554, encoded by CAMK2B.
- 62.6086 prot_pool => prot_Q13555 in the extracellular. draw_prot_Q13555, encoded by CAMK2G.
- 56.3688 prot_pool => prot_Q13557 in the extracellular. draw_prot_Q13557, encoded by CAMK2D.
- 60.2457 prot_pool => prot_Q13564 in the extracellular. draw_prot_Q13564, encoded by NAE1.
- 45.6207 prot_pool => prot_Q13572 in the extracellular. draw_prot_Q13572, encoded by ITPK1.
- 124.128 prot_pool => prot_Q13574 in the extracellular. draw_prot_Q13574, encoded by DGKZ.
- 74.6771 prot_pool => prot_Q13613 in the extracellular. draw_prot_Q13613, encoded by MTMR1.
- 73.3805 prot_pool => prot_Q13614 in the extracellular. draw_prot_Q13614, encoded by MTMR2.
- 133.618 prot_pool => prot_Q13615 in the extracellular. draw_prot_Q13615, encoded by MTMR3.
- 85.5831 prot_pool => prot_Q13627 in the extracellular. draw_prot_Q13627, encoded by DYRK1A.
- 35.8922 prot_pool => prot_Q13630 in the extracellular. draw_prot_Q13630, encoded by GFUS.
- 57.7234 prot_pool => prot_Q13705 in the extracellular. draw_prot_Q13705, encoded by ACVR2B.
- 91.917 prot_pool => prot_Q13724 in the extracellular. draw_prot_Q13724, encoded by MOGS.
- 35.6084 prot_pool => prot_Q13825 in the extracellular. draw_prot_Q13825, encoded by AUH.
- 115.2 prot_pool => prot_Q13873 in the extracellular. draw_prot_Q13873, encoded by BMPR2.
- 51.8338 prot_pool => prot_Q13882 in the extracellular. draw_prot_Q13882, encoded by PTK6.
- 26.3188 prot_pool => prot_Q13907 in the extracellular. draw_prot_Q13907, encoded by IDI1.
- 55.5046 prot_pool => prot_Q13946 in the extracellular. draw_prot_Q13946, encoded by PDE7A.
- 164.922 prot_pool => prot_Q14004 in the extracellular. draw_prot_Q14004, encoded by CDK13.
- 41.3367 prot_pool => prot_Q14012 in the extracellular. draw_prot_Q14012, encoded by CAMK1.
- 46.2987 prot_pool => prot_Q14032 in the extracellular. draw_prot_Q14032, encoded by BAAT.
- 80.4616 prot_pool => prot_Q14164 in the extracellular. draw_prot_Q14164, encoded by IKBKE.
- 65.9472 prot_pool => prot_Q14181 in the extracellular. draw_prot_Q14181, encoded by POLA2.
- 61.1043 prot_pool => prot_Q14296 in the extracellular. draw_prot_Q14296, encoded by FASTK.
- 26.3179 prot_pool => prot_Q14353 in the extracellular. draw_prot_Q14353, encoded by GAMT.
- 38.2813 prot_pool => prot_Q14376 in the extracellular. draw_prot_Q14376, encoded by GALE.
- 72.6095 prot_pool => prot_Q14435 in the extracellular. draw_prot_Q14435, encoded by GALNT3.
- 21.0805 prot_pool => prot_Q14442 in the extracellular. draw_prot_Q14442, encoded by PIGH.
- 63.9225 prot_pool => prot_Q14534 in the extracellular. draw_prot_Q14534, encoded by SQLE.
- 47.819 prot_pool => prot_Q14642 in the extracellular. draw_prot_Q14642, encoded by INPP5A.
- 74.6413 prot_pool => prot_Q14680 in the extracellular. draw_prot_Q14680, encoded by MELK.
- 98.6634 prot_pool => prot_Q14693 in the extracellular. draw_prot_Q14693, encoded by LPIN1.
- 106.873 prot_pool => prot_Q14697 in the extracellular. draw_prot_Q14697, encoded by GANAB.
- 70.7025 prot_pool => prot_Q14739 in the extracellular. draw_prot_Q14739, encoded by LBR.
- 32.742 prot_pool => prot_Q14749 in the extracellular. draw_prot_Q14749, encoded by GNMT.
- 35.8694 prot_pool => prot_Q14914 in the extracellular. draw_prot_Q14914, encoded by PTGR1.
- 25.0026 prot_pool => prot_Q15005 in the extracellular. draw_prot_Q15005, encoded by SPCS2.
- 117.187 prot_pool => prot_Q15034 in the extracellular. draw_prot_Q15034, encoded by HERC3.
- 68.0473 prot_pool => prot_Q15046 in the extracellular. draw_prot_Q15046, encoded by KARS1.
- 143.156 prot_pool => prot_Q15047 in the extracellular. draw_prot_Q15047, encoded by SETDB1.
- 51.3997 prot_pool => prot_Q15054 in the extracellular. draw_prot_Q15054, encoded by POLD3.
- 74.4228 prot_pool => prot_Q15067 in the extracellular. draw_prot_Q15067, encoded by ACOX1.
- 25.7341 prot_pool => prot_Q15102 in the extracellular. draw_prot_Q15102, encoded by PAFAH1B3.
- 49.2439 prot_pool => prot_Q15118 in the extracellular. draw_prot_Q15118, encoded by PDK1.
- 46.1535 prot_pool => prot_Q15119 in the extracellular. draw_prot_Q15119, encoded by PDK2.
- 46.9384 prot_pool => prot_Q15120 in the extracellular. draw_prot_Q15120, encoded by PDK3.
- 26.3525 prot_pool => prot_Q15125 in the extracellular. draw_prot_Q15125, encoded by EBP.
- 21.9947 prot_pool => prot_Q15126 in the extracellular. draw_prot_Q15126, encoded by PMVK.
- 41.0377 prot_pool => prot_Q15131 in the extracellular. draw_prot_Q15131, encoded by CDK10.
- 39.3965 prot_pool => prot_Q15165 in the extracellular. draw_prot_Q15165, encoded by PON2.
- 39.607 prot_pool => prot_Q15166 in the extracellular. draw_prot_Q15166, encoded by PON3.
- 32.6597 prot_pool => prot_Q15181 in the extracellular. draw_prot_Q15181, encoded by PPA1.
- 18.6972 prot_pool => prot_Q15185 in the extracellular. draw_prot_Q15185, encoded by PTGES3.
- 54.1896 prot_pool => prot_Q15208 in the extracellular. draw_prot_Q15208, encoded by STK38.
- 73.8337 prot_pool => prot_Q15256 in the extracellular. draw_prot_Q15256, encoded by PTPRR.
- 162.101 prot_pool => prot_Q15262 in the extracellular. draw_prot_Q15262, encoded by PTPRK.
- 83.238 prot_pool => prot_Q15349 in the extracellular. draw_prot_Q15349, encoded by RPS6KA2.
- 60.1006 prot_pool => prot_Q15392 in the extracellular. draw_prot_Q15392, encoded by DHCR24.
- 82.7222 prot_pool => prot_Q15418 in the extracellular. draw_prot_Q15418, encoded by RPS6KA1.
- 33.2524 prot_pool => prot_Q15493 in the extracellular. draw_prot_Q15493, encoded by RGN.
- 67.6842 prot_pool => prot_Q15569 in the extracellular. draw_prot_Q15569, encoded by TESK1.
- 135.26 prot_pool => prot_Q15678 in the extracellular. draw_prot_Q15678, encoded by PTPN14.
- 41.8998 prot_pool => prot_Q15738 in the extracellular. draw_prot_Q15738, encoded by NSDHL.
- 210.713 prot_pool => prot_Q15746 in the extracellular. draw_prot_Q15746, encoded by MYLK.
- 41.357 prot_pool => prot_Q15759 in the extracellular. draw_prot_Q15759, encoded by MAPK11.
- 354.287 prot_pool => prot_Q15772 in the extracellular. draw_prot_Q15772, encoded by SPEG.
- 35.2152 prot_pool => prot_Q15800 in the extracellular. draw_prot_Q15800, encoded by MSMO1.
- 48.6354 prot_pool => prot_Q15831 in the extracellular. draw_prot_Q15831, encoded by STK11.
- 85.3624 prot_pool => prot_Q15910 in the extracellular. draw_prot_Q15910, encoded by EZH2.
- 68.4947 prot_pool => prot_Q16134 in the extracellular. draw_prot_Q16134, encoded by ETFDH.
- 58.7683 prot_pool => prot_Q16222 in the extracellular. draw_prot_Q16222, encoded by UAP1.
- 86.254 prot_pool => prot_Q16394 in the extracellular. draw_prot_Q16394, encoded by EXT1.
- 103.931 prot_pool => prot_Q16512 in the extracellular. draw_prot_Q16512, encoded by PKN1.
- 112.034 prot_pool => prot_Q16513 in the extracellular. draw_prot_Q16513, encoded by PKN2.
- 41.293 prot_pool => prot_Q16539 in the extracellular. draw_prot_Q16539, encoded by MAPK14.
- 51.925 prot_pool => prot_Q16566 in the extracellular. draw_prot_Q16566, encoded by CAMK4.
- 92.6877 prot_pool => prot_Q16584 in the extracellular. draw_prot_Q16584, encoded by MAP3K11.
- 23.1349 prot_pool => prot_Q16595 in the extracellular. draw_prot_Q16595, encoded by FXN.
- 33.4587 prot_pool => prot_Q16635 in the extracellular. draw_prot_Q16635, encoded by TAFAZZIN.
- 42.9866 prot_pool => prot_Q16644 in the extracellular. draw_prot_Q16644, encoded by MAPKAPK3.
- 82.68 prot_pool => prot_Q16659 in the extracellular. draw_prot_Q16659, encoded by MAPK6.
- 23.8049 prot_pool => prot_Q16667 in the extracellular. draw_prot_Q16667, encoded by CDKN3.
- 60.8455 prot_pool => prot_Q16678 in the extracellular. draw_prot_Q16678, encoded by CYP1B1.
- 42.047 prot_pool => prot_Q16690 in the extracellular. draw_prot_Q16690, encoded by DUSP5.
- 36.0673 prot_pool => prot_Q16698 in the extracellular. draw_prot_Q16698, encoded by DECR1.
- 131.139 prot_pool => prot_Q16706 in the extracellular. draw_prot_Q16706, encoded by MAN2A1.
- 13.4585 prot_pool => prot_Q16718 in the extracellular. draw_prot_Q16718, encoded by NDUFA5.
- 52.351 prot_pool => prot_Q16719 in the extracellular. draw_prot_Q16719, encoded by KYNU.
- 44.8533 prot_pool => prot_Q16739 in the extracellular. draw_prot_Q16739, encoded by UGCG.
- 134.525 prot_pool => prot_Q16760 in the extracellular. draw_prot_Q16760, encoded by DGKD.
- 33.4286 prot_pool => prot_Q16762 in the extracellular. draw_prot_Q16762, encoded by TST.
- 47.8746 prot_pool => prot_Q16773 in the extracellular. draw_prot_Q16773, encoded by KYAT1.
- 21.7254 prot_pool => prot_Q16774 in the extracellular. draw_prot_Q16774, encoded by GUK1.
- 33.8055 prot_pool => prot_Q16775 in the extracellular. draw_prot_Q16775, encoded by HAGH.
- 49.6976 prot_pool => prot_Q16790 in the extracellular. draw_prot_Q16790, encoded by CA9.
- 42.5092 prot_pool => prot_Q16795 in the extracellular. draw_prot_Q16795, encoded by NDUFA9.
- 67.0678 prot_pool => prot_Q16798 in the extracellular. draw_prot_Q16798, encoded by ME3.
- 70.7295 prot_pool => prot_Q16822 in the extracellular. draw_prot_Q16822, encoded by PCK2.
- 133.28 prot_pool => prot_Q16825 in the extracellular. draw_prot_Q16825, encoded by PTPN21.
- 42.3194 prot_pool => prot_Q16828 in the extracellular. draw_prot_Q16828, encoded by DUSP6.
- 44.9562 prot_pool => prot_Q16829 in the extracellular. draw_prot_Q16829, encoded by DUSP7.
- 33.934 prot_pool => prot_Q16831 in the extracellular. draw_prot_Q16831, encoded by UPP1.
- 34.2931 prot_pool => prot_Q16836 in the extracellular. draw_prot_Q16836, encoded by HADH.
- 40.1724 prot_pool => prot_Q16842 in the extracellular. draw_prot_Q16842, encoded by ST3GAL2.
- 56.8052 prot_pool => prot_Q16850 in the extracellular. draw_prot_Q16850, encoded by CYP51A1.
- 56.9396 prot_pool => prot_Q16851 in the extracellular. draw_prot_Q16851, encoded by UGP2.
- 32.0555 prot_pool => prot_Q16854 in the extracellular. draw_prot_Q16854, encoded by DGUOK.
- 13.3701 prot_pool => prot_Q16864 in the extracellular. draw_prot_Q16864, encoded by ATP6V1F.
- 59.6086 prot_pool => prot_Q16875 in the extracellular. draw_prot_Q16875, encoded by PFKFB3.
- 54.0393 prot_pool => prot_Q16877 in the extracellular. draw_prot_Q16877, encoded by PFKFB4.
- 22.9716 prot_pool => prot_Q16878 in the extracellular. draw_prot_Q16878, encoded by CDO1.
- 61.4371 prot_pool => prot_Q16880 in the extracellular. draw_prot_Q16880, encoded by UGT8.
- 70.9052 prot_pool => prot_Q16881 in the extracellular. draw_prot_Q16881, encoded by TXNRD1.
- 103.884 prot_pool => prot_Q2M2I8 in the extracellular. draw_prot_Q2M2I8, encoded by AAK1.
- 55.6504 prot_pool => prot_Q2TAA5 in the extracellular. draw_prot_Q2TAA5, encoded by ALG11.
- 102.544 prot_pool => prot_Q2TB90 in the extracellular. draw_prot_Q2TB90, encoded by HKDC1.
- 80.6543 prot_pool => prot_Q32M88 in the extracellular. draw_prot_Q32M88, encoded by PGGHG.
- 62.7298 prot_pool => prot_Q32NB8 in the extracellular. draw_prot_Q32NB8, encoded by PGS1.
- 225.391 prot_pool => prot_Q38SD2 in the extracellular. draw_prot_Q38SD2, encoded by LRRK1.
- 57.0298 prot_pool => prot_Q3KQV9 in the extracellular. draw_prot_Q3KQV9, encoded by UAP1L1.
- 39.5289 prot_pool => prot_Q3LIE5 in the extracellular. draw_prot_Q3LIE5, encoded by ADPRM.
- 58.9469 prot_pool => prot_Q3LXA3 in the extracellular. draw_prot_Q3LXA3, encoded by TKFC.
- 89.5346 prot_pool => prot_Q3V5L5 in the extracellular. draw_prot_Q3V5L5, encoded by MGAT5B.
- 55.8158 prot_pool => prot_Q495W5 in the extracellular. draw_prot_Q495W5, encoded by POFUT4.
- 99.186 prot_pool => prot_Q4FZB7 in the extracellular. draw_prot_Q4FZB7, encoded by KMT5B.
- 49.4325 prot_pool => prot_Q4G0N4 in the extracellular. draw_prot_Q4G0N4, encoded by NADK2.
- 18.324 prot_pool => prot_Q4G0W2 in the extracellular. draw_prot_Q4G0W2, encoded by DUSP28.
- 64.1295 prot_pool => prot_Q4G176 in the extracellular. draw_prot_Q4G176, encoded by ACSF3.
- 122.596 prot_pool => prot_Q4L235 in the extracellular. draw_prot_Q4L235, encoded by AASDH.
- 48.7047 prot_pool => prot_Q53EU6 in the extracellular. draw_prot_Q53EU6, encoded by GPAT3.
- 34.3238 prot_pool => prot_Q53GQ0 in the extracellular. draw_prot_Q53GQ0, encoded by HSD17B12.
- 79.8355 prot_pool => prot_Q53GS7 in the extracellular. draw_prot_Q53GS7, encoded by GLE1.
- 47.1366 prot_pool => prot_Q53H12 in the extracellular. draw_prot_Q53H12, encoded by AGK.
- 78.0331 prot_pool => prot_Q53H47 in the extracellular. draw_prot_Q53H47, encoded by SETMAR.
- 28.6631 prot_pool => prot_Q53H96 in the extracellular. draw_prot_Q53H96, encoded by PYCR3.
- 31.641 prot_pool => prot_Q53TN4 in the extracellular. draw_prot_Q53TN4, encoded by CYBRD1.
- 68.3062 prot_pool => prot_Q56NI9 in the extracellular. draw_prot_Q56NI9, encoded by ESCO2.
- 55.6054 prot_pool => prot_Q5BKT4 in the extracellular. draw_prot_Q5BKT4, encoded by ALG10.
- 49.4477 prot_pool => prot_Q5EBM0 in the extracellular. draw_prot_Q5EBM0, encoded by CMPK2.
- 94.9817 prot_pool => prot_Q5FWF5 in the extracellular. draw_prot_Q5FWF5, encoded by ESCO1.
- 108.172 prot_pool => prot_Q5H8A4 in the extracellular. draw_prot_Q5H8A4, encoded by PIGG.
- 37.1401 prot_pool => prot_Q5HYK3 in the extracellular. draw_prot_Q5HYK3, encoded by COQ5.
- 55.4472 prot_pool => prot_Q5I7T1 in the extracellular. draw_prot_Q5I7T1, encoded by ALG10B.
- 213.7 prot_pool => prot_Q5JRA6 in the extracellular. draw_prot_Q5JRA6, encoded by MIA3.
- 78.6437 prot_pool => prot_Q5K4L6 in the extracellular. draw_prot_Q5K4L6, encoded by SLC27A3.
- 196.042 prot_pool => prot_Q5SRE5 in the extracellular. draw_prot_Q5SRE5, encoded by NUP188.
- 16.6499 prot_pool => prot_Q5SSQ6 in the extracellular. draw_prot_Q5SSQ6, encoded by SAPCD1.
- 79.3222 prot_pool => prot_Q5SY16 in the extracellular. draw_prot_Q5SY16, encoded by NOL9.
- 46.2608 prot_pool => prot_Q5T2R2 in the extracellular. draw_prot_Q5T2R2, encoded by PDSS1.
- 44.5718 prot_pool => prot_Q5T9C9 in the extracellular. draw_prot_Q5T9C9, encoded by PIP5KL1.
- 185.164 prot_pool => prot_Q5TAX3 in the extracellular. draw_prot_Q5TAX3, encoded by TUT4.
- 221.41 prot_pool => prot_Q5TCS8 in the extracellular. draw_prot_Q5TCS8, encoded by AK9.
- 113.926 prot_pool => prot_Q5TCX8 in the extracellular. draw_prot_Q5TCX8, encoded by MAP3K21.